Lactobacillus fructivorans strain ATCC 27394 (Tjmoutinho/Lactobacillus): Glycine, serine and threonine metabolism
Organism: Fructilactobacillus fructivorans
11 reactions and 12 genes.
The model file names no subsystems; reactions are grouped by the subsystem or pathway that their identifiers have in BiGG, VMH, KEGG or MetaCyc, so a group may be only a fragment of its pathway.

1. ATP:L-aspartate 4-phosphotransferase (rxn00337_c), EC 2.7.2.4
   ATP + L-Aspartate ⇌ ADP + 4-Phospho-L-aspartate  (cytosol)
   Genes: 1614_._11_._peg_._1389

2. L-Aspartate-4-semialdehyde:NADP+ oxidoreductase (phosphorylating) (rxn01643_c), EC 1.2.1.11
   NADPH + H+ + 4-Phospho-L-aspartate → NADP + Phosphate + L-Aspartate4-semialdehyde  (cytosol)
   Genes: (1614_._11_._peg_._1396 or 1614_._11_._peg_._1397) or (1614_._11_._peg_._1396 or 1614_._11_._peg_._1397)

3. ATP:(R)-glycerate 3-phosphotransferase (rxn01102_c), EC 2.7.1.31
   ATP + Glycerate ⇌ ADP + H+ + 3-Phosphoglycerate  (cytosol)
   Genes: 1614_._11_._peg_._694

4. 3-Phospho-D-glycerate:NAD+ 2-oxidoreductase (rxn01101_c), EC 1.1.1.95
   NAD + 3-Phosphoglycerate ⇌ NADH + H+ + 3-Phosphonooxypyruvate  (cytosol)
   Genes: 1614_._11_._peg_._622

5. 5,10-Methylenetetrahydrofolate:glycine hydroxymethyltransferase (rxn00692_c), EC 2.1.2.1
   H2O + Glycine + 5-10-Methylenetetrahydrofolate ⇌ L-Serine + Tetrahydrofolate  (cytosol)
   Genes: 1614_._11_._peg_._957

6. ATP:L-homoserine O-phosphotransferase (rxn01300_c), EC 2.7.1.39
   ATP + L-Homoserine ⇌ ADP + H+ + O-Phospho-L-homoserine  (cytosol)
   Genes: 1614_._11_._peg_._1090

7. rxn12191 (rxn12191_c), EC 1.1.1.-, 1.1.1.1
   NADP + Choline ⇌ NADPH + H+ + Betaine aldehyde  (cytosol)
   Genes: 1614_._11_._peg_._1149 or 1614_._11_._peg_._4 or 1614_._11_._peg_._516 or 1614_._11_._peg_._821

8. choline dehydrogenase (rxn10770_c), EC 1.1.1.1
   NAD + Choline ⇌ NADH + H+ + Betaine aldehyde  (cytosol)
   Genes: 1614_._11_._peg_._1149 or 1614_._11_._peg_._4 or 1614_._11_._peg_._516 or 1614_._11_._peg_._821

9. L-cystathionine cysteine-lyase (deaminating; 2-oxobutanoate-forming) (rxn00742_c), EC 4.4.1.1
   H2O + Cystathionine → NH3 + L-Cysteine + 2-Oxobutyrate  (cytosol)
   Genes: 1614_._11_._peg_._816

10. (R)-1-Aminopropan-2-ol:NAD+ oxidoreductase (rxn02667_c), EC 1.1.1.75
   NAD + 1-Aminopropan-2-ol → NADH + H+ + Aminoacetone  (cytosol)

11. Aminoacetone:oxygen oxidoreductase(deaminating)(flavin-containing) (rxn01833_c), EC 1.4.3.21, 1.4.3.4
   H2O + O2 + Aminoacetone → NH3 + H2O2 + 2-Oxopropanal  (cytosol)

Genes: 1614_._11_._peg_._1389, 1614_._11_._peg_._694, 1614_._11_._peg_._957, 1614_._11_._peg_._1396, 1614_._11_._peg_._1397, 1614_._11_._peg_._1090, 1614_._11_._peg_._1149, 1614_._11_._peg_._4, 1614_._11_._peg_._516, 1614_._11_._peg_._821, 1614_._11_._peg_._622, 1614_._11_._peg_._816